One subsystem of AGORA2 Parabacteroides johnsonii DSM 18315, a genome-scale metabolic model of Parabacteroides johnsonii DSM 18315, version 2.01: 14 reactions and 19 genes.
Reactions are grouped by the subsystem they have in other AGORA2 strains.

reaction | equation | compartment | EC | gene rule | PMID
Adenosylhomocysteinase | S-Adenosyl-L-homocysteine + Water <=> Adenosine + L-homocysteine | cytoplasm | 3.3.1.1 | 537006.5.peg.719 | -
O-Acetyl-L-homoserine acetate-lyase | O-Acetyl-L-homoserine + Reduced thioredoxin + thiosulfate(2-) <=> Acetate + proton + L-homocysteine + Sulfite + Oxidized thioredoxin | cytoplasm | 2.5.1.49 | 537006.5.peg.3322 or 537006.5.peg.674 | -
cysteine synthase (Thiosulfate) | O-Acetyl-L-serine + Reduced thioredoxin + thiosulfate(2-) <=> Acetate + L-cysteine + proton + Sulfite + Oxidized thioredoxin | cytoplasm | 2.5.1.47 | 537006.5.peg.1442 | -
L-methionine-S-oxide reductase, reversible | L-Methionine Sulfoxide + Reduced thioredoxin <=> Water + L-methionine + Oxidized thioredoxin | cytoplasm | 1.8.4.13, 1.8.4.14 | 537006.5.peg.23 | -
Methionine Adenosyltransferase | ATP + Water + L-methionine => S-Adenosyl-L-methionine + hydrogenphosphate + Diphosphate | cytoplasm | 2.5.1.6 | 537006.5.peg.2090 | -
Cystathionine Beta-Synthase | L-homocysteine + L-serine => L-cystathionine + Water | cytoplasm | 4.2.1.22 | 537006.5.1442_5.peg | -
cystathionine b-lyase | L-cystathionine + Water => L-homocysteine + Ammonium + Pyruvate | cytoplasm | 4.4.1.8 | 537006.5.1226_18.peg | -
Methionine Synthase | 5-Methyltetrahydrofolate + L-homocysteine => proton + L-methionine + 5,6,7,8-Tetrahydrofolate | cytoplasm | 2.1.1.13 | 537006.5.2563.peg | -
O-acetylhomoserine (thiol)-lyase | O-Acetyl-L-homoserine + Hydrogen sulfide => Acetate + proton + L-homocysteine | cytoplasm | 2.5.1.49 | 537006.5.3322.peg or 537006.5.674.peg | -
homoserine O-succinyltransferase | L-homoserine + Succinyl-CoA => Coenzyme A + O-Succinyl-L-homoserine | cytoplasm | 2.3.1.46 | 537006.5.2278.peg | -
O-succinylhomoserine lyase (H2S), irreversible | Hydrogen sulfide + O-Succinyl-L-homoserine => proton + L-homocysteine + Succinate | cytoplasm | 4.2.99.9 | 537006.5.peg.3322 or 537006.5.peg.674 | -
Serine acetyltransferase (EC 2.3.1.30) | Acetyl-CoA + L-serine => O-Acetyl-L-serine + Coenzyme A | cytoplasm | 2.3.1.30 | 537006.5.1159_4.peg or 537006.5.1378_1.peg or 537006.5.2186_3.peg or 537006.5.2242_4.peg or 537006.5.557_1.peg | -
cysteine synthase | O-Acetyl-L-serine + Hydrogen sulfide => Acetate + L-cysteine + proton | cytoplasm | 2.5.1.47 | 537006.5.1442_5.peg | -
L-Serine Ammonia-Lyase Ec:4.3.1.17 | L-serine => Ammonium + Pyruvate | cytoplasm | 4.3.1.17 | 537006.5.peg.1353 and 537006.5.peg.1354 | -

Genes: 537006.5.peg.719, 537006.5.3322.peg, 537006.5.674.peg, 537006.5.peg.3322, 537006.5.peg.674, 537006.5.1442_5.peg, 537006.5.peg.1442, 537006.5.1226_18.peg, 537006.5.2278.peg, 537006.5.peg.2090, 537006.5.2563.peg, 537006.5.peg.23, 537006.5.1159_4.peg, 537006.5.1378_1.peg, 537006.5.2186_3.peg, 537006.5.2242_4.peg, 537006.5.557_1.peg, 537006.5.peg.1353, 537006.5.peg.1354

Subsystem: Methionine and cysteine metabolism